AGORA2 Streptococcus mutans N66: Nucleotide interconversion
Organism: Streptococcus mutans N66
55 reactions and 46 genes.

- AMP + ATP <-> 2 ADP in the cytosol. Adenylate Kinase (EC 2.7.4.3), encoded by 857124.3.88_17.peg. Rhea 12976; KEGG R00127; MetaNetX MNXR95450.
- AMP + dTTP <-> ADP + dTDP in the cytosol. adenylate kinase (dTTP), encoded by 857124.3.88_17.peg.
- AMP + GTP <-> ADP + GDP in the cytosol. Adentylate Kinase (GTP) (EC 2.7.4.10, 2.7.4.4), encoded by 857124.3.88_17.peg. MetaNetX MNXR95452.
- ATP -> 3,5-cyclic AMP(1-) + Diphosphate in the cytosol. Adenylate Cyclase (EC 4.6.1.1), encoded by (I6L88_RS04170 [WP_002265026.1] or SMU76_RS06620) or (I6L88_RS04170 [WP_002265026.1] or SMU76_RS06620). Rhea 15392; KEGG R00089; MetaNetX MNXR95444.
- ADPribose + Water -> AMP + 2 proton + alpha-D-Ribose 5-phosphate in the cytosol. ADPribose Diphosphatase (EC 3.6.1.13), encoded by SMU76_RS02095 or WP_002263556.1 or I6L88_RS01585 [WP_002263613.1] or SMU76_RS01165. MetaNetX MNXR95480.
- L-aspartate + GTP + IMP -> N6-(1,2-Dicarboxyethyl)-AMP + GDP + 2 proton + hydrogenphosphate in the cytosol. Adenylosuccinate Synthase (EC 6.3.4.4), encoded by 857124.3.1005.peg. Rhea 15756; KEGG R01135; MetaNetX MNXR95495.
- Water + adenosine 3,5-bismonophosphate(4-) -> AMP + hydrogenphosphate in the cytosol. 3, 5-Bisphosphate Nucleotidase (EC 3.1.3.7, 3.1.3.97), no gene assigned. Rhea 10043; KEGG R00188; MetaNetX MNXR96321.
- ATP + Ammonium + UTP -> ADP + CTP + 2 proton + hydrogenphosphate in the cytosol. CTP Synthase (NH3) (EC 6.3.4.2), encoded by SMU76_RS00650 or (SMU76_RS08555 or WP_002262513.1). Rhea 16600; KEGG R00571; MetaNetX MNXR96944.
- AMP + CTP <-> ADP + CDP in the cytosol. adenylate kinase (CTP), encoded by 857124.3.88_17.peg.
- ATP + CMP <-> ADP + CDP in the cytosol. Cytidylate Kinase (CMP) (EC 2.7.4.14, 2.7.4.25), encoded by SMU76_RS08330 or cmk [WP_011074539.1]. Rhea 11603; KEGG R00512; MetaNetX MNXR97047.
- CDP + Reduced thioredoxin -> dCDP + Water + Oxidized thioredoxin in the cytosol. Ribonucleoside-Diphosphate Reductase (CDP) (EC 1.17.4.1), encoded by SMU76_RS03235 and SMU76_RS06645 and SMU76_RS06650. KEGG R02024; MetaNetX MNXR104064.
- AMP + dCTP <-> ADP + dCDP in the cytosol. adenylate kinase (dCTP), encoded by 857124.3.88_17.peg.
- ATP + dCMP <-> ADP + dCDP in the cytosol. Cytidylate Kinase (dCMP) (EC 2.7.4.13, 2.7.4.14, 2.7.4.25), encoded by cmk [WP_011074539.1] or SMU76_RS08330. Rhea 25097; KEGG R01665; MetaNetX MNXR97053.
- CTP + Reduced thioredoxin -> dCTP + Water + Oxidized thioredoxin in the cytosol. ribonucleoside-triphosphate reductase (CTP) (EC 1.17.4.2), encoded by SMU76_RS09030. KEGG R02022; MetaNetX MNXR104076.
- ATP + Cytidine -> ADP + CMP + proton in the cytosol. ATPcytidine 5-Phosphotransferase (EC 2.7.1.213, 2.7.1.48), encoded by SMU76_RS00865 or WP_002262709.1. Rhea 24677; KEGG R00513; MetaNetX MNXR97041.
- Cytidine + GTP -> CMP + GDP + proton in the cytosol. cytidine kinase (GTP) (EC 2.7.1.213, 2.7.1.48), encoded by SMU76_RS00865 or WP_002262709.1. Rhea 28165; KEGG R00517; MetaNetX MNXR97042.
- Cytidine + ITP(3-) -> CMP + proton + IDP(3-) in the cytosol. ITPcytidine 5-phosphotransferase (EC 2.7.4.14), encoded by cmk [WP_011074539.1] or SMU76_RS08330. MetaNetX MNXR73711.
- Cytidine + UTP -> CMP + proton + UDP in the cytosol. UTPcytidine 5-phosphotransferase (EC 2.7.1.48), encoded by SMU76_RS00865 or WP_002262709.1. MetaNetX MNXR73672.
- ATP + dGMP <-> ADP + dGDP in the cytosol. Deoxyguanylate Kinase (dGMP:ATP) (EC 2.7.4.12, 2.7.4.13, 2.7.4.8), encoded by (gmk [WP_002263045.1] or SMU76_RS02455) or (SMU76_RS02455 or gmk [WP_002263045.1]). Rhea 12700; KEGG R02090; MetaNetX MNXR97320.
- AMP + dGTP <-> ADP + dGDP in the cytosol. adenylate kinase (dGTP), encoded by 857124.3.88_17.peg.
- ATP + Deoxyuridine -> ADP + dUMP + proton in the cytosol. Deoxyuridine Kinase (ATP:Deoxyuridine) (EC 2.7.1.145, 2.7.1.21), encoded by WP_002262254.1 or SMU76_RS06440. Rhea 28209; KEGG R02099; MetaNetX MNXR97817.
- dUMP + 5,10-Methylenetetrahydrofolate -> 7,8-Dihydrofolate + dTMP in the cytosol. Thymidylate Synthase (EC 2.1.1.45), encoded by 857124.3.28_20.peg. KEGG R02101; MetaNetX MNXR104889.
- ATP + dTMP -> ADP + dTDP in the cytosol. DTMP Kinase (EC 2.7.4.12, 2.7.4.13, 2.7.4.9), encoded by WP_002262681.1 or SMU76_RS08060. Rhea 13520; KEGG R02094; MetaNetX MNXR97804.
- ATP + dUMP <-> ADP + dUDP in the cytosol. ATP:dUMP Phosphotransferase (EC 3.2.1.18), encoded by SMU76_RS02455 or gmk [WP_002263045.1]. MetaNetX MNXR70065.
- AMP + dUTP <-> ADP + dUDP in the cytosol. adenylate kinase (dUTP), encoded by 857124.3.88_17.peg.
- Deoxyuridine + hydrogenphosphate <-> 2-Deoxy-D-ribose 1-phosphate + uracil in the cytosol. Deoxyuridine Phosphorylase (EC 2.4.2.1, 2.4.2.2, 2.4.2.3, 2.4.2.4), encoded by (SMU76_RS04800 or SMU76_RS04810) or (WP_002262219.1 or SMU76_RS06270) or (deoD [WP_002263215.1] or WP_002263213.1 or WP_002279583.1). Rhea 22827; KEGG R02484; MetaNetX MNXR97818.
- Water + IMP + Nicotinamide adenine dinucleotide -> proton + Nicotinamide adenine dinucleotide - reduced + Xanthosine 5-phosphate in the cytosol. IMP Dehydrogenase (EC 1.1.1.205), encoded by 857124.3.665_19.peg. Rhea 11711; KEGG R01130; MetaNetX MNXR100830.
- ATP + L-glutamine + Water + Xanthosine 5-phosphate -> AMP + L-glutamate + GMP + 2 proton + Diphosphate in the cytosol. GMP Synthase (EC 6.3.5.2), encoded by 857124.3.1123_17.peg. Rhea 11683; KEGG R01231; MetaNetX MNXR100384.
- ATP + GMP <-> ADP + GDP in the cytosol. Guanylate Kinase (GMP:ATP) (EC 2.7.4.8), encoded by (SMU76_RS02455 or gmk [WP_002263045.1]) or (SMU76_RS02455 or gmk [WP_002263045.1]). Rhea 20783; KEGG R00332; MetaNetX MNXR100144.
- dATP + GMP <-> dADP + GDP in the cytosol. guanylate kinase (GMPdATP) (EC 2.7.4.8), encoded by SMU76_RS02455 or gmk [WP_002263045.1]. MetaNetX MNXR69139.
- AMP + dATP <-> ADP + dADP in the cytosol. adenylate kinase (dATP), encoded by 857124.3.88_17.peg.
- ATP + dAMP(2-) <-> ADP + dADP in the cytosol. ATP:AMP Phosphotransferase Ec:2.7.4.11, encoded by I6L88_RS07980 [WP_002262319.1] or SMU76_RS09350. MetaNetX MNXR68634.
- GMP + Water -> Guanosine + hydrogenphosphate in the cytosol. 5-Nucleotidase (GMP) (EC 3.1.3.5), encoded by SMU76_RS01315. Rhea 27717; KEGG R01227; MetaNetX MNXR100381.
- Guanosine + Water + proton <-> Ammonium + xanthosine in the cytosol. Guanosine Aminohydrolase (EC 3.5.4.15), encoded by WP_002263181.1 or SMU76_RS01595. KEGG R02145; MetaNetX MNXR105466.
- hydrogenphosphate + xanthosine <-> alpha-D-Ribose 1-phosphate + Xanthine in the cytosol. Purine-Nucleoside Phosphorylase (Xanthosine) (EC 2.4.2.-, 2.4.2.1), encoded by (SMU76_RS04800 or SMU76_RS04810) or (WP_002279583.1 or WP_002263213.1 or deoD [WP_002263215.1]). Rhea 27641; KEGG R02297; MetaNetX MNXR103349.
- Adenosine + hydrogenphosphate <-> Adenine + alpha-D-Ribose 1-phosphate in the cytosol. Purine-Nucleoside Phosphorylase (Adenosine) (EC 2.4.2.1), encoded by (SMU76_RS04810 or SMU76_RS04800) or (deoD [WP_002263215.1] or WP_002263213.1 or WP_002279583.1). Rhea 27645; KEGG R01561; MetaNetX MNXR103343.
- Water + Xanthosine 5-phosphate -> hydrogenphosphate + xanthosine in the cytosol. 5-Nucleotidase (XMP) (EC 3.1.3.5), encoded by SMU76_RS01315. Rhea 28533; KEGG R02719; MetaNetX MNXR102029.
- ATP + Nucleoside phosphate <-> ADP + Nucleoside diphosphate in the cytosol. ATP:nucleoside-phosphate phosphotransferase, encoded by SMU76_RS02455 or gmk [WP_002263045.1].
- dAMP(2-) + Water -> 2-deoxyadenosine + hydrogenphosphate in the cytosol. 5-Nucleotidase (dAMP) (EC 3.1.3.5, 3.1.3.89), encoded by SMU76_RS01315. Rhea 29374; KEGG R02088; MetaNetX MNXR102036.
- 2-deoxyadenosine + Water + proton -> Deoxyinosine + Ammonium in the cytosol. Deoxyadenosine Deaminase (EC 3.5.4.4), encoded by SMU76_RS09755 or WP_002267283.1. Rhea 28193; KEGG R02556; MetaNetX MNXR97076.
- AMP + Water -> Adenosine + hydrogenphosphate in the cytosol. 5-Nucleotidase (AMP) (EC 3.1.3.5), encoded by SMU76_RS01315. Rhea 29378; KEGG R00183; MetaNetX MNXR102037.
- Adenosine + ATP -> ADP + AMP + proton in the cytosol. Adenosine Kinase (EC 2.7.1.20, 2.7.1.74), encoded by SMU76_RS01900 or WP_002310474.1. Rhea 20827; KEGG R00185; MetaNetX MNXR95456.
- dGMP + Water -> Deoxyguanosine + hydrogenphosphate in the cytosol. 5-Nucleotidase (dGMP) (EC 3.1.3.5, 3.1.3.89), encoded by SMU76_RS01315. Rhea 29382; KEGG R01968; MetaNetX MNXR102038.
- ADP + Reduced thioredoxin -> dADP + Water + Oxidized thioredoxin in the cytosol. Ribonucleoside-Diphosphate Reductase (ADP) (EC 1.17.4.1), encoded by SMU76_RS06650 and SMU76_RS06645 and SMU76_RS03235. KEGG R02017; MetaNetX MNXR104060.
- GDP + Reduced thioredoxin -> dGDP + Water + Oxidized thioredoxin in the cytosol. Ribonucleoside-Diphosphate Reductase (GDP) (EC 1.17.4.1), encoded by SMU76_RS03235 and SMU76_RS06645 and SMU76_RS06650. KEGG R02019; MetaNetX MNXR104062.
- Reduced thioredoxin + UDP -> dUDP + Water + Oxidized thioredoxin in the cytosol. Ribonucleoside-Diphosphate Reductase (UDP) (EC 1.17.4.1), encoded by SMU76_RS06645 and SMU76_RS03235 and SMU76_RS06650. KEGG R02018; MetaNetX MNXR104066.
- ATP + Reduced thioredoxin -> dATP + Water + Oxidized thioredoxin in the cytosol. ribonucleoside-triphosphate reductase (ATP) (EC 1.17.4.2), encoded by SMU76_RS09030. KEGG R02014; MetaNetX MNXR104070.
- GTP + Reduced thioredoxin -> dGTP + Water + Oxidized thioredoxin in the cytosol. ribonucleoside-triphosphate reductase (GTP) (EC 1.17.4.2), encoded by SMU76_RS09030. KEGG R02020; MetaNetX MNXR104073.
- dGTP + Water -> Deoxyguanosine + triphosphate(5-) in the cytosol. Nucleoside triphosphate tripolyhydrolase (EC 3.1.5.1), encoded by SMU76_RS08425. MetaNetX MNXR69563.
- AMP + triphosphate(5-) <-> ADP + Diphosphate in the cytosol. adenylate kinase (Inorganic triphosphate) (EC 2.7.4.3), encoded by SMU76_RS09350 or I6L88_RS07980 [WP_002262319.1]. MetaNetX MNXR480.
- Reduced thioredoxin + UTP -> dUTP + Water + Oxidized thioredoxin in the cytosol. ribonucleoside-triphosphate reductase (UTP) (EC 1.17.4.2), encoded by SMU76_RS09030. KEGG R02023; MetaNetX MNXR104079.
- ATP + proton + sulfate -> 5-adenylyl sulfate(2-) + Diphosphate in the cytosol. Sulfate Adenylyltransferase (EC 2.7.7.4), encoded by 857124.3.816_11.peg. KEGG R00529; MetaNetX MNXR104240.
- ATP + Thymidine -> ADP + dTMP + proton in the cytosol. Thymidine Kinase (ATP:Thymidine) (EC 2.7.1.145, 2.7.1.21), encoded by WP_002262254.1 or SMU76_RS06440. KEGG R01567; MetaNetX MNXR104885.
- ATP + UMP <-> ADP + UDP in the cytosol. UMP Kinase (EC 2.7.4.14, 2.7.4.22, 2.7.4.4), encoded by (SMU76_RS09350 or I6L88_RS07980 [WP_002262319.1]) or (SMU76_RS02455 or gmk [WP_002263045.1]). KEGG R00158; MetaNetX MNXR105118.
- AMP + UTP <-> ADP + UDP in the cytosol. Uridine triphosphate:AMP phosphotransferase (EC 2.7.4.10), encoded by 857124.3.88_17.peg. MetaNetX MNXR73615.